138 (SBRG/bigg_models): Murein Biosynthesis
Organism: an organism or community that the file does not name
15 reactions and 10 genes.

1. Murein polymerizing transglycosylase (MPTG)
   2 Undecaprenyl-diphospho-N-acetylmuramoyl-(N-acetylglucosamine)-L-ala-D-glu-meso-2,6-diaminopimeloyl-D-ala-D-ala [cytosol] -> 2 Undecaprenyl diphosphate [cytosol] + 2 H+ [cytosol] + two linked disacharide pentapeptide murein units (uncrosslinked, middle of chain) [periplasm]
   Genes: (ECO103_4114 and ECO103_1114) or (ECO103_0149 and ECO103_1114) or (ECO103_1114 and ECO103_3036)

2. Murein crosslinking transpeptidase 1A:(A2pm->D-ala) (periplasm) (MCTP1App)
   two linked disacharide pentapeptide murein units (uncrosslinked, middle of chain) -> two disacharide linked murein units, pentapeptide crosslinked tetrapeptide (A2pm->D-ala) (middle of chain) + D-Alanine  (periplasm)
   Genes: ECO103_0086 or ECO103_0642 or ECO103_0149 or ECO103_4114

3. Murein D,D-carboxypeptidase (murein5px4p) (periplasm) (MDDCP1pp), EC 3.4.16.4
   H2O + two disacharide linked murein units, pentapeptide crosslinked tetrapeptide (A2pm->D-ala) (middle of chain) -> two disacharide linked murein units, tetrapeptide corsslinked tetrapeptide (A2pm->D-ala) (middle of chain) + D-Alanine  (periplasm)
   Genes: ECO103_0639 or ECO103_3929 or ECO103_0883 or ECO103_2488

4. Murein L,D-carboxypeptidase (murein5px4p) (periplasm) (MLDCP1App), EC 3.4.17.13
   two disacharide linked murein units, pentapeptide crosslinked tetrapeptide (A2pm->D-ala) (middle of chain) + H2O -> two disacharide linked murein units, tripeptide crosslinked tetrapeptide (A2pm->D-ala) (middle of chain) + D-Alanyl-D-alanine  (periplasm)

5. Murein crosslinking transpeptidase 1B:(A2pm->A2pm) (periplasm) (MCTP1Bpp)
   two linked disacharide pentapeptide murein units (uncrosslinked, middle of chain) -> D-Alanyl-D-alanine + two disacharide linked murein units, pentapeptide corsslinked tripeptide (A2pm->A2pm) (middle of chain)  (periplasm)
   Genes: ECO103_0149 or ECO103_4114

6. Murein L,D-carboxypeptidase (murein5px3p) (periplasm) (MLDCP3App), EC 3.4.17.13
   H2O + two disacharide linked murein units, pentapeptide corsslinked tripeptide (A2pm->A2pm) (middle of chain) -> D-Alanyl-D-alanine + two disacharide linked murein units, tripeptide crosslinked tripeptide (A2pm->A2pm) (middle of chain)  (periplasm)

7. Murein D,D-carboxypeptidase (murein5p5p) (periplasm) (MDDCP3pp), EC 3.4.16.4
   two linked disacharide pentapeptide murein units (uncrosslinked, middle of chain) + H2O -> D-Alanine + two linked disacharide pentapeptide and tetrapeptide murein units (uncrosslinked, middle of chain)  (periplasm)
   Genes: ECO103_0639 or ECO103_3929 or ECO103_0883 or ECO103_2488

8. Murein D,D-carboxypeptidase (murein5p4p) (periplasm) (MDDCP4pp), EC 3.4.16.4
   H2O + two linked disacharide pentapeptide and tetrapeptide murein units (uncrosslinked, middle of chain) -> D-Alanine + two linked disacharide tetrapeptide murein units (uncrosslinked, middle of chain)  (periplasm)
   Genes: ECO103_0639 or ECO103_3929 or ECO103_0883 or ECO103_2488

9. Murein L,D-carboxypeptidase (murein4p4p) (periplasm) (MLDCP1Bpp), EC 3.4.17.13
   H2O + two linked disacharide tetrapeptide murein units (uncrosslinked, middle of chain) -> two linked disacharide tetrapeptide and tripeptide murein units (uncrosslinked, middle of chain) + D-Alanine  (periplasm)

10. Murein L,D-carboxypeptidase (murein4p3p) (periplasm) (MLDCP2Bpp), EC 3.4.17.13
   H2O + two linked disacharide tetrapeptide and tripeptide murein units (uncrosslinked, middle of chain) -> two linked disacharide tripeptide murein units (uncrosslinked, middle of chain) + D-Alanine  (periplasm)

11. Murein L,D-carboxypeptidase (murein5p5p) (periplasm) (MLDCP2App), EC 3.4.17.13
   two linked disacharide pentapeptide murein units (uncrosslinked, middle of chain) + H2O -> D-Alanyl-D-alanine + two linked disacharide pentapeptide and tripeptide murein units (uncrosslinked, middle of chain)  (periplasm)

12. Murein D,D-carboxypeptidase (murein5p3p) (periplasm) (MDDCP5pp), EC 3.4.16.4
   H2O + two linked disacharide pentapeptide and tripeptide murein units (uncrosslinked, middle of chain) -> two linked disacharide tetrapeptide and tripeptide murein units (uncrosslinked, middle of chain) + D-Alanine  (periplasm)
   Genes: ECO103_0639 or ECO103_3929 or ECO103_0883 or ECO103_2488

13. Murein polymerizing transglycosylase 2 (three linked units) (MPTG2)
   Undecaprenyl-diphospho-N-acetylmuramoyl-(N-acetylglucosamine)-L-ala-D-glu-meso-2,6-diaminopimeloyl-D-ala-D-ala [cytosol] + two linked disacharide pentapeptide murein units (uncrosslinked, middle of chain) [periplasm] -> three linked disacharide pentapeptide murein units (uncrosslinked, middle of chain) [periplasm] + Undecaprenyl diphosphate [cytosol] + H+ [cytosol]
   Genes: (ECO103_4114 and ECO103_1114) or (ECO103_0149 and ECO103_1114) or (ECO103_1114 and ECO103_3036)

14. Murein crosslinking transpeptidase 1A:(A2pm->D-ala) (periplasm) (MCTP2App)
   three linked disacharide pentapeptide murein units (uncrosslinked, middle of chain) -> 2 D-Alanine + three disacharide linked murein units (pentapeptide crosslinked tetrapeptide (A2pm->D-ala) tetrapeptide corsslinked tetrapeptide (A2pm->D-ala)) (middle of chain)  (periplasm)
   Genes: ECO103_0086 or ECO103_0642 or ECO103_4114 or ECO103_0149

15. Murein D,D-carboxypeptidase (murein5px4px4p) (periplasm) (MDDCP2pp), EC 3.4.16.4
   H2O + three disacharide linked murein units (pentapeptide crosslinked tetrapeptide (A2pm->D-ala) tetrapeptide corsslinked tetrapeptide (A2pm->D-ala)) (middle of chain) -> D-Alanine + three disacharide linked murein units (tetrapeptide crosslinked tetrapeptide (A2pm->D-ala) & tetrapeptide corsslinked tetrapeptide (A2pm->D-ala)) (middle of chain)  (periplasm)
   Genes: ECO103_0639 or ECO103_3929 or ECO103_0883 or ECO103_2488

Genes: ECO103_0086, ECO103_0642, ECO103_0149, ECO103_4114, ECO103_0639, ECO103_3929, ECO103_0883, ECO103_2488, ECO103_1114, ECO103_3036